Beta oxidation of odd-chain fatty acids (mitochondrial) in Homo sapiens
Subsystem of model (SysBioChalmers/EnzymeConstrained_humanModels), a genome-scale metabolic model of Homo sapiens. It holds 38 reactions and 12 genes.

reaction | equation | compartment | EC | gene rule | PMID
Medium-Chain Acyl Coenzyme A Dehydrogenase | FAD + heneicosanoyl-CoA → (2E)-heneicosenoyl-CoA + FADH2 | mitochondria | 1.3.8.7, 1.3.8.8, 1.3.8.9, 1.3.99.- | ACADVL or ACADL or ACADM or ACAD9 | -
Enoyl Coenzyme A Hydratase | (2E)-heneicosenoyl-CoA + H2O → 3-hydroxyheneicosanoyl-CoA | mitochondria | 4.2.1.17 | HADHA or EHHADH or ECHS1 | -
3-Hydroxyacyl Coenzyme A Dehydrogenase | 3-hydroxyheneicosanoyl-CoA + NAD+ → 3-oxoheneicosanoyl-CoA + H+ + NADH | mitochondria | 1.1.1.35, 1.1.1.211 | HSD17B10 or HADHA or HADH | -
Acetyl Coenzyme A C-Acyltransferase | 3-oxoheneicosanoyl-CoA + CoA → acetyl-CoA + nonadecanoyl-CoA | mitochondria | 2.3.1.16, 1.1.1.211 | HADHA or HADHB or ACAA2 | -
Medium-Chain Acyl Coenzyme A Dehydrogenase | FAD + nonadecanoyl-CoA → (2E)-nonadecenoyl-CoA + FADH2 | mitochondria | 1.3.8.7, 1.3.8.8, 1.3.8.9, 1.3.99.- | ACADVL or ACADL or ACADM or ACAD9 | -
Enoyl Coenzyme A Hydratase | (2E)-nonadecenoyl-CoA + H2O → 3-hydroxynonadecanoyl-CoA | mitochondria | 4.2.1.17 | HADHA or EHHADH or ECHS1 | -
3-Hydroxyacyl Coenzyme A Dehydrogenase | 3-hydroxynonadecanoyl-CoA + NAD+ → 3-oxononadecanoyl-CoA + H+ + NADH | mitochondria | 1.1.1.35, 1.1.1.211 | HSD17B10 or HADHA or HADH | -
Acetyl Coenzyme A C-Acyltransferase | 3-oxononadecanoyl-CoA + CoA → acetyl-CoA + heptadecanoyl-CoA | mitochondria | 2.3.1.16, 1.1.1.211 | HADHA or HADHB or ACAA2 | -
Medium-Chain Acyl Coenzyme A Dehydrogenase | FAD + heptadecanoyl-CoA → (2E)-heptadecenoyl-CoA + FADH2 | mitochondria | 1.3.8.7, 1.3.8.8, 1.3.8.9, 1.3.99.- | ACADVL or ACADL or ACADM or ACAD9 | -
Enoyl Coenzyme A Hydratase | (2E)-heptadecenoyl-CoA + H2O → 3-hydroxyheptadecanoyl-CoA | mitochondria | 4.2.1.17 | HADHA or EHHADH or ECHS1 | -
3-Hydroxyacyl Coenzyme A Dehydrogenase | 3-hydroxyheptadecanoyl-CoA + NAD+ → 3-oxoheptadecanoyl-CoA + H+ + NADH | mitochondria | 1.1.1.35, 1.1.1.211 | HSD17B10 or HADHA or HADH | -
Acetyl Coenzyme A C-Acyltransferase | 3-oxoheptadecanoyl-CoA + CoA → acetyl-CoA + pentadecanoyl-CoA | mitochondria | 2.3.1.16, 1.1.1.211 | HADHA or HADHB or ACAA2 | -
Medium-Chain Acyl Coenzyme A Dehydrogenase | FAD + pentadecanoyl-CoA → (2E)-pentadecenoyl-CoA + FADH2 | mitochondria | 1.3.8.7, 1.3.8.8, 1.3.8.9, 1.3.99.- | ACADVL or ACADL or ACADM or ACAD9 | -
Enoyl Coenzyme A Hydratase | (2E)-pentadecenoyl-CoA + H2O → 3-hydroxypentadecanoyl-CoA | mitochondria | 4.2.1.17 | HADHA or EHHADH or ECHS1 | -
3-Hydroxyacyl Coenzyme A Dehydrogenase | 3-hydroxypentadecanoyl-CoA + NAD+ → 3-oxopentadecanoyl-CoA + H+ + NADH | mitochondria | 1.1.1.35, 1.1.1.211 | HSD17B10 or HADHA or HADH | -
Acetyl Coenzyme A C-Acyltransferase | 3-oxopentadecanoyl-CoA + CoA → acetyl-CoA + tridecanoyl-CoA | mitochondria | 2.3.1.16, 1.1.1.211 | HADHA or HADHB or ACAA2 | -
Medium-Chain Acyl Coenzyme A Dehydrogenase | FAD + tridecanoyl-CoA → (2E)-tridecenoyl-CoA + FADH2 | mitochondria | 1.3.8.7, 1.3.8.8, 1.3.8.9, 1.3.99.- | ACADVL or ACADL or ACADM or ACAD9 | -
Enoyl Coenzyme A Hydratase | (2E)-tridecenoyl-CoA + H2O → 3-hydroxytridecanoyl-CoA | mitochondria | 4.2.1.17 | HADHA or EHHADH or ECHS1 | -
3-Hydroxyacyl Coenzyme A Dehydrogenase | 3-hydroxytridecanoyl-CoA + NAD+ → 3-oxotridecanoyl-CoA + H+ + NADH | mitochondria | 1.1.1.35, 1.1.1.211 | HSD17B10 or HADHA or HADH | -
Acetyl Coenzyme A C-Acyltransferase | 3-oxotridecanoyl-CoA + CoA → acetyl-CoA + undecanoyl-CoA | mitochondria | 2.3.1.16, 1.1.1.211 | HADHA or HADHB or ACAA2 | -
Medium-Chain Acyl Coenzyme A Dehydrogenase | FAD + undecanoyl-CoA → (2E)-undecenoyl-CoA + FADH2 | mitochondria | 1.3.8.7, 1.3.99.- | ACADM or ACAD9 | -
Enoyl Coenzyme A Hydratase | (2E)-undecenoyl-CoA + H2O → 3-hydroxyundecanoyl-CoA | mitochondria | 4.2.1.17 | HADHA or EHHADH or ECHS1 | -
3-Hydroxyacyl Coenzyme A Dehydrogenase | 3-hydroxyundecanoyl-CoA + NAD+ → 3-oxoundecanoyl-CoA + H+ + NADH | mitochondria | 1.1.1.35, 1.1.1.211 | HSD17B10 or HADHA or HADH | -
Acetyl Coenzyme A C-Acyltransferase | 3-oxoundecanoyl-CoA + CoA → acetyl-CoA + nonanoyl-CoA | mitochondria | 2.3.1.16, 1.1.1.211 | HADHA or HADHB or ACAA2 | -
Medium-Chain Acyl Coenzyme A Dehydrogenase | FAD + nonanoyl-CoA → (2E)-nonenoyl-CoA + FADH2 | mitochondria | 1.3.8.7, 1.3.99.- | ACADM or ACAD9 | -
Enoyl Coenzyme A Hydratase | (2E)-nonenoyl-CoA + H2O → 3-hydroxynonanoyl-CoA | mitochondria | 4.2.1.17 | HADHA or EHHADH or ECHS1 | -
3-Hydroxyacyl Coenzyme A Dehydrogenase | 3-hydroxynonanoyl-CoA + NAD+ → 3-oxononanoyl-CoA + H+ + NADH | mitochondria | 1.1.1.35, 1.1.1.211 | HSD17B10 or HADHA or HADH | -
Acetyl Coenzyme A C-Acyltransferase | 3-oxononanoyl-CoA + CoA → acetyl-CoA + heptanoyl-CoA | mitochondria | 2.3.1.16, 1.1.1.211 | HADHA or HADHB or ACAA2 | -
Medium-Chain Acyl Coenzyme A Dehydrogenase | FAD + heptanoyl-CoA → (2E)-heptenoyl-CoA + FADH2 | mitochondria | 1.3.8.7, 1.3.99.- | ACADM or ACAD9 | -
Enoyl Coenzyme A Hydratase | (2E)-heptenoyl-CoA + H2O → 3-hydroxyheptanoyl-CoA | mitochondria | 4.2.1.17 | HADHA or EHHADH or ECHS1 | -
3-Hydroxyacyl Coenzyme A Dehydrogenase | 3-hydroxyheptanoyl-CoA + NAD+ → 3-oxoheptanoyl-CoA + H+ + NADH | mitochondria | 1.1.1.35, 1.1.1.211 | HSD17B10 or HADHA or HADH | -
Acetyl Coenzyme A C-Acyltransferase | 3-oxoheptanoyl-CoA + CoA → acetyl-CoA + pentanoyl-CoA | mitochondria | 2.3.1.16, 1.1.1.211 | HADHA or HADHB or ACAA2 | -
2-Methyl-Branched-Chain-Enoyl Coenzyme A Reductase | FAD + pentanoyl-CoA → (2E)-pentenoyl-CoA + FADH2 | mitochondria | 1.3.8.5 | ACADSB | -
Enoyl Coenzyme A Hydratase | (2E)-pentenoyl-CoA + H2O → 3-hydroxypentanoyl-CoA | mitochondria | 4.2.1.17 | HADHA or EHHADH or ECHS1 | -
3-Hydroxyacyl Coenzyme A Dehydrogenase | 3-hydroxypentanoyl-CoA + NAD+ → 3-oxopentanoyl-CoA + H+ + NADH | mitochondria | 1.1.1.35, 1.1.1.211 | HSD17B10 or HADHA or HADH | -
Acetyl Coenzyme A C-Acyltransferase | 3-oxopentanoyl-CoA + CoA → acetyl-CoA + propanoyl-CoA | mitochondria | 2.3.1.16, 1.1.1.211 | HADHA or HADHB or ACAA2 | -
HMR 3396 | (10Z)-heptadecenoyl-CoA + 7 CoA + 6 FAD + 7 H2O + 7 NAD+ → 7 acetyl-CoA + 6 FADH2 + 7 H+ + 7 NADH + propanoyl-CoA | mitochondria | - | - | -
HMR 3397 | 9-heptadecenoyl-CoA + 7 CoA + 6 FAD + 7 H2O + 7 NAD+ → 7 acetyl-CoA + 6 FADH2 + 7 H+ + 7 NADH + propanoyl-CoA | mitochondria | - | - | -

Genes: ACADVL, ACADL, ACADM, ACAD9, HADHA, EHHADH, ECHS1, HSD17B10, HADH, HADHB, ACAA2, ACADSB